Tryptophan metabolism in an organism or community that the file does not name
Subsystem of model (segrelab/GEM-atcc27126), a genome-scale metabolic model of an organism or community that the file does not name. It holds 6 reactions and 3 genes.
The model file names no subsystems; reactions are grouped by the subsystem or pathway that their identifiers have in BiGG, VMH, KEGG or MetaCyc, so a group may be only a fragment of its pathway.

- H2O + 3-Hydroxy-L-kynurenine → L-Alanine + H+ + 3-Hydroxyanthranilate in the cytosol. 3-Hydroxy-L-kynurenine hydrolase (EC 3.7.1.3), encoded by MASE_RS07640.
- H2O + L-Kynurenine ⇌ L-Alanine + H+ + Anthranilate in the cytosol. L-Kynurenine hydrolase (EC 3.7.1.3), encoded by MASE_RS07640.
- H2O + Indole-3-acetamide → NH3 + Indoleacetate in the cytosol. Indole-3-acetamide amidohydrolase (EC 3.5.1.4), encoded by MASE_RS17660.
- O2 + L-Tryptophan → N-Formylkynurenine in the cytosol. L-tryptophan:oxygen 2,3-oxidoreductase (decyclizing) (EC 1.13.11.11, 1.13.11.52), encoded by MASE_RS05140 or MASE_RS05140.
- H2O + N-Formylkynurenine → L-Alanine + 2 H+ in the cytosol. Formylkynurenine hydrolase (EC 3.7.1.3), encoded by MASE_RS07640.
- 2-Amino-3-carboxymuconate semialdehyde → H2O + Quinolinate in the cytosol. rxn02989, no gene assigned.

Genes: MASE_RS07640, MASE_RS17660, MASE_RS05140